Phenylpropanoid biosynthesis in Helicobacter pylori NQ4110
Subsystem of AGORA2 Helicobacter pylori NQ4110, a genome-scale metabolic model of Helicobacter pylori NQ4110, version 2.01. It holds 4 reactions and 2 genes.
Reactions are grouped by the subsystem they have in other AGORA2 strains.

- Coniferaldehyde + H2O + NADP+ <-> Ferulate + 2 H+ + NADPH in the cytoplasm. Coniferyl aldehyde:NADP oxidoreductase, encoded by WP_000418392.1 or AYS32_RS02060.
- Coniferaldehyde + H2O + NAD+ <-> Ferulate + 2 H+ + NADH in the cytoplasm. Coniferyl aldehyde:NAD oxidoreductase, encoded by WP_000418392.1 or AYS32_RS02060.
- H2O + NADP+ + Sinapaldehyde <-> 2 H+ + NADPH + Sinapate in the cytoplasm. sinapoyl aldehyde:NADP oxidoreductase, encoded by WP_000418392.1 or AYS32_RS02060.
- H2O + NAD+ + Sinapaldehyde <-> 2 H+ + NADH + Sinapate in the cytoplasm. sinapoyl aldehyde:NAD oxidoreductase, encoded by AYS32_RS02060 or WP_000418392.1.

Genes: WP_000418392.1, AYS32_RS02060